bin_31_metaspades (gzampieri/coco_paper): Central Metabolism
Organism: an organism or community that the file does not name
5 reactions and 6 genes.
The model file names no subsystems; reactions are grouped by the subsystem or pathway that their identifiers have in BiGG, VMH, KEGG or MetaCyc, so a group may be only a fragment of its pathway.

1. Glycerol-3-phosphate dehydrogenase (FAD), EC 1.1.99.5
   FAD + Glycerol 3-phosphate → Dihydroxyacetone phosphate + FADH2  (cytosol)
   Genes: bin_31_metaspades__8_34

2. Isobutyryl-CoA mutase, EC 5.4.99.13
   Butanoyl-CoA ⇌ Isobutyryl-CoA  (cytosol)

3. Inositol 2-dehydrogenase, EC 1.1.1.18
   Myo-Inositol + NAD+ → H+ + NADH + 2-Inosose  (cytosol)
   Genes: bin_31_metaspades__11_42 or bin_31_metaspades__120_3 or bin_31_metaspades__17_6

4. 2-ketoglutarate ferredoxin oxidoreductase
   2-Oxoglutarate + CoA + Ferredoxin (oxidized form 4:2) → CO2 + H+ + Succinyl-CoA + Ferredoxin (reduced form 4:2)  (cytosol)
   Genes: bin_31_metaspades__32_22

5. Pyruvate,phosphate dikinase., EC 2.7.9.1
   ATP + Phosphate + Pyruvate → AMP + H+ + Phosphoenolpyruvate + Diphosphate  (cytosol)
   Genes: bin_31_metaspades__259_1